One subsystem of Lactobacillus coleohominis 101-4-CHN (Tjmoutinho/Lactobacillus), a genome-scale metabolic model of Limosilactobacillus coleohominis: 7 reactions and 5 genes.
The model file names no subsystems; reactions are grouped by the subsystem or pathway that their identifiers have in BiGG, VMH, KEGG or MetaCyc, so a group may be only a fragment of its pathway.

1. UDP-N-acetylmuramoyl-L-alanyl-D-glutamate:L-lysine gamma-ligase (ADP-forming), EC 6.3.2.7
   ATP + L-Lysine + UDP-N-acetylmuramoyl-L-alanyl-D-glutamate <-> ADP + Phosphate + H+ + UDP-N-acetylmuramoyl-L-alanyl-D-glutamyl-L-lysine  (cytosol)
   Genes: 575594_._3_._peg_._540

2. Undecaprenyl-diphosphate phosphohydrolase, EC 3.6.1.27
   H2O + Bactoprenyl diphosphate -> Phosphate + 2 H+ + Undecaprenylphosphate  (cytosol)

3. UDPMurAc(oyl-L-Ala-D-gamma-Glu-L-Lys-D-Ala-D-Ala):undecaprenyl-phosphate phospho-N-acetylmuramoyl-pentapeptide-transferase, EC 2.7.8.13
   Undecaprenylphosphate + UDPMurAc(oyl-L-Ala-D-gamma-Glu-L-Lys-D-Ala-D-Ala) <-> UMP + MurAc(oyl-L-Ala-D-gamma-Glu-L-Lys-D-Ala-D-Ala)-diphospho- undecaprenol  (cytosol)
   Genes: 575594_._3_._peg_._17

4. UDP-N-acetylmuramoyl-L-alanyl-gamma-D-glutamyl-meso-2,6-diaminopimeloyl-D-alanyl-D-alanine:undecaprenyl-phosphate phospho-N-acetylmuramoyl-pentapeptide-transferase, EC 2.7.8.13
   Undecaprenylphosphate + UDP-N-acetylmuramoyl-L-alanyl-D-glutamyl-6-carboxy-L-lysyl-D-alanyl- D-alanine <-> UMP + Undecaprenyl-diphospho-N-acetylmuramoyl-L-alanyl-D-glutamyl-meso-2-6-diaminopimeloyl-D-alanyl-D-alanine  (cytosol)
   Genes: 575594_._3_._peg_._17

5. UDP-N-acetyl-D-glucosamine:undecaprenyl-diphospho-N-acetylmuramoyl-L-alanyl-gamma-D-glutamyl-meso-2,6-diaminopimeloyl-D-alanyl-D-alanine 4-beta-N-acetylglucosaminlytransferase, EC 2.4.1.227
   UDP-N-acetylglucosamine + Undecaprenyl-diphospho-N-acetylmuramoyl-L-alanyl-D-glutamyl-meso-2-6-diaminopimeloyl-D-alanyl-D-alanine <-> UDP + Undecaprenyl-diphospho-N-acetylmuramoyl--N-acetylglucosamine-L-ala-D-glu-meso-2-6-diaminopimeloyl-D-ala-D-ala  (cytosol)
   Genes: 575594_._3_._peg_._19

6. UDP-N-acetyl-D-glucosamine:N-acetyl-alpha-D-muramyl(oyl-L-Ala-gamma-D-Glu-L-Lys-D-Ala-D-Ala)-diphosphoundecaprenol 4-beta-N-acetylglucosaminlytransferase, EC 2.4.1.227
   UDP-N-acetylglucosamine + MurAc(oyl-L-Ala-D-gamma-Glu-L-Lys-D-Ala-D-Ala)-diphospho- undecaprenol <-> UDP + Undecaprenyl-diphospho-N-acetylmuramoyl-(N-acetylglucosamine)-L-alanyl-gamma-D-glutamyl-L-lysyl-D-alanyl-D-alanine  (cytosol)
   Genes: 575594_._3_._peg_._19

7. Undecaprenyl-diphospho-N-acetylmuramoyl-(N-acetylglucosamine)-L-alanyl-gamma-D-glutamyl-L-lysyl-D-alanyl-D-alanine:ammonia ligase (ADP-forming), EC 6.3.5.-
   ATP + NH3 + Undecaprenyl-diphospho-N-acetylmuramoyl-(N-acetylglucosamine)-L-alanyl-gamma-D-glutamyl-L-lysyl-D-alanyl-D-alanine -> ADP + Phosphate + H+ + Undecaprenyl-diphospho-N-acetylmuramoyl-(N-acetylglucosamine)-L-alanyl-D-isoglutaminyl-L-lysyl-D-alanyl-D-alanine  (cytosol)
   Genes: 575594_._3_._peg_._812 or 575594_._3_._peg_._813

Genes: 575594_._3_._peg_._19, 575594_._3_._peg_._17, 575594_._3_._peg_._540, 575594_._3_._peg_._812, 575594_._3_._peg_._813

Subsystem: Peptidoglycan biosynthesis